Folate Metabolism in Escherichia coli str. K-12 substr. MG1655
Subsystem of eco_Lim_v1 (matthewmoore1/Limonene-Project), a genome-scale metabolic model of Escherichia coli str. K-12 substr. MG1655. It holds 9 reactions and 10 genes.
The model file names no subsystems; reactions are grouped by the subsystem or pathway that their identifiers have in BiGG, VMH, KEGG or MetaCyc, so a group may be only a fragment of its pathway.

- Glycolaldehyde + H2O + NAD+ -> Glycolate + 2 H+ + NADH in the cytoplasm. Glycolaldehyde dehydrogenase (EC 1.2.1.21), encoded by aldA [b1415].
- 5-Formyltetrahydrofolate + H+ -> H2O + 5,10-Methenyltetrahydrofolate in the cytoplasm. Aminomethyltransferase (EC 2.1.2.10), encoded by fau [b2912].
- H2O + 5,10-Methenyltetrahydrofolate <-> 10-Formyltetrahydrofolate + H+ in the cytoplasm. methenyltetrahydrofolate cyclohydrolase (EC 1.5.1.15, 3.5.4.9), encoded by folD [b0529].
- 10-Formyltetrahydrofolate + H2O -> Formate + H+ + 5,6,7,8-Tetrahydrofolate in the cytoplasm. formyltetrahydrofolate deformylase (EC 3.5.1.10), encoded by purU [b1232].
- ATP + Formate + 5,6,7,8-Tetrahydrofolate -> 10-Formyltetrahydrofolate + ADP + Phosphate in the cytoplasm. formate-tetrahydrofolate ligase (EC 6.3.4.3), no gene assigned.
- Glycine + NAD+ + 5,6,7,8-Tetrahydrofolate -> CO2 + 5,10-Methylenetetrahydrofolate + NADH + Ammonium in the cytoplasm. Glycine Cleavage System (EC 1.4.4.2, 1.8.1.4, 2.1.2.10), encoded by gcvH [b2904] and gcvP [b2903] and gcvT [b2905] and lpd [b0116].
- 5,10-Methylenetetrahydrofolate + NADP+ <-> 5,10-Methenyltetrahydrofolate + NADPH in the cytoplasm. methylenetetrahydrofolate dehydrogenase (NADP) (EC 1.5.1.5), encoded by folD [b0529].
- H2O + 5,10-Methenyltetrahydrofolate -> 5-Formyltetrahydrofolate + H+ in the cytoplasm. Tetrahydrofolate aminomethyltransferase (EC 2.1.2.10), encoded by glyA [b2551].
- 2 H+ + 5,10-Methylenetetrahydrofolate + NADH -> 5-Methyltetrahydrofolate + NAD+ in the cytoplasm. 5,10-methylenetetrahydrofolate reductase (NADH) (EC 1.5.1.20), encoded by metF [b3941].

Genes: fau, purU, aldA, gcvH, gcvP, gcvT, lpd, folD, metF, glyA